One subsystem of BH (cumbof/muODE), a genome-scale metabolic model of an organism or community that the file does not name: 5 reactions and 3 genes.

1. Succinate-semialdehyde:NAD+ oxidoreductase, EC 1.2.1.16
   H2O + NAD + 4-Oxobutanoate → 2 H+ + NADH + Succinate  (cytosol)
   Genes: CP136423_1_3212

2. Succinate-semialdehyde:NADP+ oxidoreductase, EC 1.2.1.79
   H2O + NADP + 4-Oxobutanoate → 2 H+ + NADPH + Succinate  (cytosol)
   Genes: CP136423_1_3212

3. beta-alanine:2-oxoglutarate aminotransferase, EC 2.6.1.120
   2-Oxoglutarate + beta-Alanine ⇌ L-Glutamate + 3-Oxopropanoate  (cytosol)
   Genes: CP136423_1_1374 or CP136423_1_3185

4. 4-hydroxybutanoate:NADP+ oxidoreductase, EC 1.2.1.16
   H+ + NADPH + 4-Oxobutanoate → NADP + 4-Hydroxybutanoate  (cytosol)
   Genes: CP136423_1_3212

5. 4-Hydroxybutanoate:NAD+ oxidoreductase, EC 1.2.1.16
   H+ + NADH + 4-Oxobutanoate ⇌ NAD + 4-Hydroxybutanoate  (cytosol)
   Genes: CP136423_1_3212

Subsystem: 4-aminobutanoate degradation III